De Novo Triacylglycerol Biosynthesis TG(16:0/20:0/18:1(9Z)) (PW134344)

Organism: Mus musculus
Category: Metabolic
Propagated by homology from PW018574

Description:
A triglyceride (TG, triacylglycerol, TAG, or triacylglyceride) is an ester derived from glycerol and three fatty acids. Triglycerides are the main constituents of body fat in humans and other animals, as well as vegetable fat. They are also present in the blood to enable the bidirectional transference of adipose fat and blood glucose from the liver, and are a major component of human skin oils. (Wikipedia) De novo biosynthesis of triglycerides is also known as the phosphatidic acid pathway, and it is mainly associated with the liver and adipose tissue. All membrane-localized enzymes are coloured dark green in the image. First, dihydroxyacetone phosphate (or glycerone phosphate) from glycolysis is used by the cytosolic enzyme glycerol-3-phosphate dehydrogenase [NAD(+)] to synthesize sn-glycerol 3-phosphate. Second, the mitochondrial outer membrane enzyme glycerol-3-phosphate acyltransferase esterifies an acyl-group to the sn-1 position of sn-glycerol 3-phosphate to form 1-acyl-sn-glycerol 3-phosphate (lysophosphatidic acid or LPA). The next three steps are localized to the endoplasmic reticulum membrane. The enzyme 1-acyl-sn-glycerol-3-phosphate acyltransferase converts LPA into phosphatidic acid (1,2-diacyl-sn-glycerol 3-phosphate) by esterifying an acyl-group to the sn-2 position of the glycerol backbone. Next, magnesium-dependent phosphatidate phosphatase catalyzes the conversion of phosphatidic acid into diacylglycerol. Last, the enzyme diacylglycerol O-acyltransferase synthesizes triacylglycerol from diacylglycerol and a fatty acyl-CoA.

Reactions among these elements:
1. Dihydroxyacetone phosphate + NADH => Glycerol 3-phosphate + NAD; catalysed by Glycerol-3-phosphate dehydrogenase [NAD(+)], cytoplasmic (Gpd1)
2. LysoPA(16:0/0:0) + Eicosanoyl-CoA => Coenzyme A + PA(16:0/20:0); catalysed by 1-Acyl-sn-glycerol-3-phosphate acyltransferase (Agpat2)
3. PA(16:0/20:0) + Water => DG(16:0/20:0/0:0) + Phosphate; catalysed by Phosphatidate phosphatase (Lpin1)
4. DG(16:0/20:0/0:0) + Oleoyl-CoA => TG(16:0/20:0/18:1(9Z)) + Coenzyme A; catalysed by Diacylglycerol O-acyltransferase

Proteins:
Glycerol-3-phosphate dehydrogenase [NAD(+)], cytoplasmic (Gpd1, P13707)

Metabolites:
Coenzyme A; DG(16:0/20:0/0:0); Dihydroxyacetone phosphate; Eicosanoyl-CoA; Glycerol 3-phosphate; Hydrogen Ion; LysoPA(16:0/0:0); NAD; NADH; Oleoyl-CoA; PA(16:0/20:0); Phosphate; TG(16:0/20:0/18:1(9Z)); Water